One subsystem of Path2Models BMID000000140430, a genome-scale metabolic model of Methylomicrobium alcaliphilum (strain DSM 19304 / NCIMB 14124 / VKM B-2133 / 20Z): 5 reactions and 6 genes.
The model assigns no subsystems; reactions are grouped by the KEGG pathway of their KEGG reaction, so a group may be only a fragment of its pathway. Arrows are two-way because the pipeline did not curate directions.

1. D-glyceraldehyde-3-phosphate aldose-ketose-isomerase, EC 5.3.1.1
   glycerone phosphate <=> D-glyceraldehyde 3-phosphate  (intracellular)
   Genes: MEALZ_1811 or MetaCyc_GJFB_1827_MONOMER
   KEGG R01015

2. 1D-myo-Inositol 4-phosphate phosphohydrolase, EC 3.1.3.25
   H2O + 1D-myo-inositol 4-phosphate(2-) <=> myo-inositol + phosphate  (intracellular)
   Genes: MEALZ_2773 or MEALZ_3569
   KEGG R01186

3. 1D-myo-Inositol 3-phosphate phosphohydrolase, EC 3.1.3.25
   H2O + 1D-myo-inositol 3-phosphate(2-) <=> myo-inositol + phosphate  (intracellular)
   Genes: MEALZ_2773 or MEALZ_3569 or MetaCyc_GJFB_2788_MONOMER or MetaCyc_GJFB_3593_MONOMER
   KEGG R01187

4. 1D-myo-Inositol 1-phosphate phosphohydrolase, EC 3.1.3.25
   H2O + 1D-myo-inositol 1-phosphate(2-) <=> myo-inositol + phosphate  (intracellular)
   Genes: MEALZ_2773 or MEALZ_3569 or MetaCyc_GJFB_3593_MONOMER
   KEGG R01185

5. 1D-myo-inositol-3-phosphate lyase (isomerizing), EC 5.5.1.4
   beta-D-glucose 6-phosphate(2-) <=> 1D-myo-inositol 3-phosphate(2-)  (intracellular)
   KEGG R07324

Genes: MEALZ_1811, MetaCyc_GJFB_1827_MONOMER, MEALZ_2773, MEALZ_3569, MetaCyc_GJFB_2788_MONOMER, MetaCyc_GJFB_3593_MONOMER

Subsystem: Inositol phosphate metabolism